One subsystem of 1114_or_mb1_mdr_rdr_dp_mb2_lib_bz_fix (JorgeAEP/JorgeEspejel_MasterThesis), a genome-scale metabolic model of an organism or community that the file does not name: 17 reactions and 14 genes.
The model file names no subsystems; reactions are grouped by the subsystem or pathway that their identifiers have in BiGG, VMH, KEGG or MetaCyc, so a group may be only a fragment of its pathway.

1. Homoserine O trans acetylase, EC 2.3.1.31
   Acetyl-CoA + L-Homoserine → O Acetyl L homoserine + Coenzyme A  (cytosol)
   Genes: OCMEHE_00044 or OCMEHE_00339
   Rhea 13701, 13702; KEGG R01776; MetaNetX MNXR100736

2. O acetylhomoserine  thiol  lyase, EC 2.5.1.49
   O Acetyl L homoserine + Hydrogen sulfide → Acetate + H+ + L-Homocysteine  (cytosol)
   Genes: OCMEHE_00043 or OCMEHE_00339 or OCMEHE_00365
   Rhea 27822, 27823; KEGG R01287; MetaNetX MNXR95631

3. Metb1 (rev), EC 2.5.1.48
   O Acetyl L homoserine + L-Cysteine ⇌ Acetate + L-Cystathionine + H+  (cytosol)
   Rhea 30931, 30932; KEGG R03217; MetaNetX MNXR95637

4. Adenosylhomocysteinase, EC 3.3.1.1
   S-Adenosyl-L-homocysteine + H2O ⇌ Adenosine + L-Homocysteine  (cytosol)
   Genes: OCMEHE_01757
   Rhea 21708, 21709; KEGG R00192; MetaNetX MNXR95492

5. Cystathionine beta synthase, EC 4.2.1.22
   L-Homocysteine + L-Serine → L-Cystathionine + H2O  (cytosol)
   Genes: OCMEHE_00560
   Rhea 10112, 10113; KEGG R01290; MetaNetX MNXR97019

6. Homocysteine S-methyltransferase, EC 2.1.1.10
   S-Adenosyl-L-methionine + L-Homocysteine → S-Adenosyl-L-homocysteine + H+ + L-Methionine  (cytosol)
   Genes: OCMEHE_02904
   Rhea 21820, 21821; KEGG R00650; MetaNetX MNXR100577

7. Cytosine 5 methyltransferase, EC 2.1.1.37
   S-Adenosyl-L-methionine + Cytosine ⇌ 5-Methylcytosine + S-Adenosyl-L-homocysteine + H+  (cytosol)
   Genes: OCMEHE_02465
   MetaNetX MNXR97062

8. Methionine adenosyltransferase, EC 2.5.1.6
   ATP + H2O + L-Methionine → S-Adenosyl-L-methionine + Phosphate + Diphosphate  (cytosol)
   Genes: OCMEHE_02805
   Rhea 21080, 21081; KEGG R00177; MetaNetX MNXR101407

9. Methionine oxidation (spontaneous)
   Hydrogen peroxide + L-Methionine → H2O + L-Methionine Sulfoxide  (cytosol)
   Genes: none (spontaneous)
   MetaNetX MNXR101479

10. L-methionine-S-oxide reductase, EC 1.8.4.13, 1.8.4.14
   L-Methionine Sulfoxide + Reduced thioredoxin → H2O + L-Methionine + Oxidized thioredoxin  (cytosol)
   Genes: OCMEHE_01010 or OCMEHE_02138 or (OCMEHE_01010 and OCMEHE_02138)
   KEGG R02025; MetaNetX MNXR101484

11. Methionine oxidation 2 (spontaneous)
   Hydrogen peroxide + L-Methionine → H2O + L-methionine-R-sulfoxide  (cytosol)
   Genes: none (spontaneous)
   MetaNetX MNXR138590

12. L-methionine-R-sulfoxide reductase, EC 1.8.4.14
   L-methionine-R-sulfoxide + Reduced thioredoxin → H2O + L-Methionine + Oxidized thioredoxin  (cytosol)
   Genes: OCMEHE_01010 or OCMEHE_01610 or OCMEHE_02138 or (OCMEHE_01010 and OCMEHE_01610) or (OCMEHE_01010 and OCMEHE_02138)
   KEGG R07608; MetaNetX MNXR138594

13. Methionine synthase, EC 2.1.1.13
   5-Methyltetrahydrofolate + L-Homocysteine → H+ + L-Methionine + 5,6,7,8-Tetrahydrofolate  (cytosol)
   Genes: OCMEHE_03028
   Rhea 11172, 11173; KEGG R00946; MetaNetX MNXR101481

14. 5 methyltetrahydropteroyltriglutamate homocysteine S methyltransferase, EC 2.1.1.14
   L-Homocysteine + 5 Methyltetrahydropteroyltri L glutamate C25H36N8O12 → L-Methionine + Tetrahydropteroyltri L glutamate C24H34N8O12  (cytosol)
   Genes: OCMEHE_03028
   Rhea 21196, 21197; KEGG R04405; MetaNetX MNXR101555

15. O-succinylhomoserine lyase (H2S), EC 2.5.1.-, 2.5.1.48
   Hydrogen sulfide + O-Succinyl-L-homoserine ⇌ H+ + L-Homocysteine + Succinate  (cytosol)
   Genes: OCMEHE_00339
   Rhea 27826, 27827; KEGG R01288; MetaNetX MNXR104382

16. O-succinylhomoserine lyase (L-cysteine), EC 2.5.1.48
   L-Cysteine + O-Succinyl-L-homoserine → L-Cystathionine + H+ + Succinate  (cytosol)
   Genes: OCMEHE_00339 or OCMEHE_00559
   Rhea 20397, 20398; KEGG R03260; MetaNetX MNXR104380

17. O succinylhomoserine lyase  elimination   reversible, EC 2.5.1.48, 4.2.99.9
   H2O + O-Succinyl-L-homoserine → 2-Oxobutanoate + H+ + Ammonium + Succinate  (cytosol)
   Genes: OCMEHE_00559
   KEGG R00999; MetaNetX MNXR104384

Genes: OCMEHE_01757, OCMEHE_00043, OCMEHE_00339, OCMEHE_00365, OCMEHE_00560, OCMEHE_02465, OCMEHE_02904, OCMEHE_00044, OCMEHE_02805, OCMEHE_03028, OCMEHE_01010, OCMEHE_02138, OCMEHE_01610, OCMEHE_00559

Subsystem: Methionine Metabolism